# Biosynthesis of various siderophores - Streptomyces sp. RPA4-5
KEGG pathway srpa00975
Organism: Streptomyces sp. RPA4-5 (Prokaryotes > Bacteria > Actinomycetota > Streptomyces)
Projected from a reference pathway through KEGG orthologs, so not all of it need apply to this organism.
Only part of this genome's gene assignments is listed here.
Class: Metabolism > Biosynthesis of other secondary metabolites

[Reactions]
O-Phospho-L-serine => N-[(2S)-2-Amino-2-carboxyethyl]-L-glutamate. O-Phospho-L-serine + L-Glutamate <=> N-[(2S)-2-Amino-2-carboxyethyl]-L-glutamate + Orthophosphate (R11705, EC 2.5.1.140). Catalysed by N-(2-amino-2-carboxyethyl)-L-glutamate synthase: sbnA (HEP86_05060), sbnA (HEP86_05150), sbnA (HEP86_22850), sbnA (HEP86_36650).
Links L-Aspartate 4-semialdehyde and L-2,4-Diaminobutanoate. L-Glutamate + L-Aspartate 4-semialdehyde <=> 2-Oxoglutarate + L-2,4-Diaminobutanoate (R06977, EC 2.6.1.76). Catalysed by diaminobutyrate-2-oxoglutarate transaminase: ectB (HEP86_10595), HEP86_29720.
Links L-2,4-Diaminobutanoate and 1,3-Diaminopropane. L-2,4-Diaminobutanoate <=> 1,3-Diaminopropane + CO2 (R07650, EC 4.1.1.86). Catalysed by L-2,4-diaminobutyrate decarboxylase: HEP86_10130, HEP86_11215.
